Glucosinolate biosynthesis in Listeria monocytogenes SLCC5850
Subsystem of Path2Models BMID000000142802, a genome-scale metabolic model of Listeria monocytogenes SLCC5850. It holds 3 reactions and 1 gene.
The model assigns no subsystems; reactions are grouped by the KEGG pathway of their KEGG reaction, so a group may be only a fragment of its pathway. Arrows are two-way because the pipeline did not curate directions.

1. L-Valine:2-oxoglutarate aminotransferase (MNXR32586_i), EC 2.6.1.42, 2.6.1.6
   3-methyl-2-oxobutanoate + L-glutamate ⇌ L-valine zwitterion + 2-oxoglutarate  (intracellular)
   Genes: LMOSLCC5850_0984
   KEGG R01214

2. L-Isoleucine:2-oxoglutarate aminotransferase (MNXR31743_i), EC 2.6.1.42, 2.6.1.67
   2-oxoglutarate + L-isoleucine zwitterion ⇌ (S)-3-methyl-2-oxovalerate + L-glutamate  (intracellular)
   Genes: LMOSLCC5850_0984
   KEGG R02199

3. L-Leucine:2-oxoglutarate aminotransferase (MNXR31792_i), EC 2.6.1.42, 2.6.1.6, 2.6.1.67
   4-methyl-2-oxopentanoate + L-glutamate ⇌ L-leucine zwitterion + 2-oxoglutarate  (intracellular)
   Genes: LMOSLCC5850_0984
   KEGG R01090